Bacillus cereus AH187 (F4810/72) (Tharos-ux/miscoto_tp): Glyoxylate and dicarboxylate metabolism
Organism: Bacillus cereus AH187
11 reactions and 15 genes.

1. (R)-3-Hydroxybutanoyl-CoA:NADP+ oxidoreductase (3HBCOAOX)
   NADP+ + (R)-3-hydroxybutanoyl-CoA(4-) ⇌ H+ + NADPH + Acetoacetyl-CoA  (cytosol)
   Genes: 6666666.58844.peg.1668

2. formate dehydrogenase (FDH), EC 1.2.1.2
   NAD+ + Formate → NADH + CO2  (cytosol)
   Genes: 6666666.58844.peg.3768 or 6666666.58844.peg.943 or 6666666.58844.peg.3765 or 6666666.58844.peg.942

3. glu-L[c]:ferredoxin oxidoreductase (transaminating) (GLFRDO), EC 1.4.7.1
   2 L-glutamate(1-) + Oxidized ferredoxin ⇌ 2-Oxoglutarate + L-glutamine + Reduced ferredoxin  (cytosol)
   Genes: 6666666.58844.peg.3848

4. Glyoxylate synthase, reversible (GLXS), EC 2.3.3.9
   H+ + CoA + (S)-malate(2-) ⇌ H2O + Acetyl-CoA + glyoxylate  (cytosol)
   Genes: 6666666.58844.peg.1484

5. glyoxylate oxidase (GLXO1), EC 1.2.3.5
   H2O + NAD+ + glyoxylate → NADH + 2 H+ + oxalate(2-)  (cytosol)
   Genes: 6666666.58844.peg.1637 or 6666666.58844.peg.3749 or 6666666.58844.peg.3742

6. Glycolate dehydrogenase (NAD) (GLYCLTDx), EC 1.1.1.26
   NADH + H+ + glyoxylate → NAD+ + glycolate  (cytosol)
   Genes: (6666666.58844.peg.5176 or 6666666.58844.peg.1770) and (6666666.58844.peg.5176 or 6666666.58844.peg.1770)

7. Glycolate oxidase (GLYCTO1), EC 1.1.3.15
   O2 + glycolate → Hydrogen peroxide + glyoxylate  (cytosol)
   Genes: 6666666.58844.peg.1648

8. Glycolate dehydrogenase (NADP) (GLYCLTDy), EC 1.1.1.79
   H+ + NADPH + glyoxylate → NADP+ + glycolate  (cytosol)
   Genes: (6666666.58844.peg.5176 or 6666666.58844.peg.1770) and (6666666.58844.peg.5176 or 6666666.58844.peg.1770)

9. Phosphoglycolate phosphatase (PGLYCP), EC 3.1.3.18
   H2O + 2-phosphonatoglycolate(3-) → phosphate + glycolate  (cytosol)
   Genes: 6666666.58844.peg.2513

10. tartronate semialdehyde reductase (TRSARr), EC 1.1.1.60
   NADH + H+ + 2-Hydroxy-3-oxopropanoate ⇌ NAD+ + D-glycerate  (cytosol)
   Genes: 6666666.58844.peg.4334

11. tartronate semialdehyde reductase, NADP (TRSARry), EC 1.1.1.60
   H+ + NADPH + 2-Hydroxy-3-oxopropanoate → NADP+ + D-glycerate  (cytosol)
   Genes: 6666666.58844.peg.4334

Genes: 6666666.58844.peg.1668, 6666666.58844.peg.3768, 6666666.58844.peg.943, 6666666.58844.peg.3765, 6666666.58844.peg.942, 6666666.58844.peg.3848, 6666666.58844.peg.1637, 6666666.58844.peg.3749, 6666666.58844.peg.3742, 6666666.58844.peg.1484, 6666666.58844.peg.5176, 6666666.58844.peg.1770, 6666666.58844.peg.1648, 6666666.58844.peg.2513, 6666666.58844.peg.4334